# Degradation of aromatic compounds - Hymenobacter jejuensis
KEGG pathway hyj01220
Organism: Hymenobacter jejuensis (Prokaryotes > Bacteria > Bacteroidota > Hymenobacter)
Genes are placed on KEGG's reference pathway by orthology. The organism may not use every step.
Class: Pathway map

[Reactions]
* Catechol => 2-Hydroxymuconate semialdehyde. Catechol + Oxygen <=> 2-Hydroxymuconate semialdehyde (R00816, EC 1.13.11.2). Catalysed by catechol 2,3-dioxygenase: FHG12_01990.
* 2-Hydroxymuconate semialdehyde => 2-Hydroxymuconate. 2-Hydroxymuconate semialdehyde + NAD+ + H2O <=> 2-Hydroxymuconate + NADH + H+ (R02762, EC 1.2.1.85). Catalysed by aminomuconate-semialdehyde/2-hydroxymuconate-6-semialdehyde dehydrogenase: FHG12_07405.
* 4-Methylcatechol => 2-Hydroxy-5-methyl-cis,cis-muconic semialdehyde. 4-Methylcatechol + Oxygen <=> 2-Hydroxy-5-methyl-cis,cis-muconic semialdehyde (R05295, EC 1.13.11.2). Catalysed by catechol 2,3-dioxygenase: FHG12_01990.
* 2-Hydroxy-5-methyl-cis,cis-muconic semialdehyde => 2-Hydroxy-5-methyl-cis,cis-muconate. 2-Hydroxy-5-methyl-cis,cis-muconic semialdehyde + NAD+ + H2O <=> 2-Hydroxy-5-methyl-cis,cis-muconate + NADH + H+ (R05353, EC 1.2.1.85). Catalysed by aminomuconate-semialdehyde/2-hydroxymuconate-6-semialdehyde dehydrogenase: FHG12_07405.
* 2-Oxo-2,3-dihydrofuran-5-acetate => 3-Oxoadipate. 2-Oxo-2,3-dihydrofuran-5-acetate + H2O <=> 3-Oxoadipate (R02991, EC 3.1.1.24). Catalysed by 3-oxoadipate enol-lactonase: pcaD (FHG12_20750).
* 3,4-Dihydroxybenzoate => 3-Carboxy-cis,cis-muconate. 3,4-Dihydroxybenzoate + Oxygen <=> 3-Carboxy-cis,cis-muconate (R01631, EC 1.13.11.3). Catalysed by protocatechuate 3,4-dioxygenase, alpha subunit: pcaG (FHG12_20740); protocatechuate 3,4-dioxygenase, beta subunit: pcaH (FHG12_20735).
* 3-Carboxy-cis,cis-muconate => 2-Carboxy-2,5-dihydro-5-oxofuran-2-acetate. 2-Carboxy-2,5-dihydro-5-oxofuran-2-acetate <=> 3-Carboxy-cis,cis-muconate (R03307, EC 5.5.1.2). Catalysed by 3-carboxy-cis,cis-muconate cycloisomerase: pcaB (FHG12_20745).
* 2-Carboxy-2,5-dihydro-5-oxofuran-2-acetate => 2-Oxo-2,3-dihydrofuran-5-acetate. 2-Carboxy-2,5-dihydro-5-oxofuran-2-acetate <=> 2-Oxo-2,3-dihydrofuran-5-acetate + CO2 (R03470, EC 4.1.1.44). Catalysed by 4-carboxymuconolactone decarboxylase: pcaC (FHG12_20755).
* 4-Hydroxybenzoate => 3,4-Dihydroxybenzoate. 4-Hydroxybenzoate + Oxygen + NADPH + H+ <=> 3,4-Dihydroxybenzoate + NADP+ + H2O (R01298, EC 1.14.13.2). Catalysed by p-hydroxybenzoate 3-monooxygenase: FHG12_20760.
* 2,3-Dihydroxytoluene => 2-Hydroxy-6-keto-2,4-heptadienoate. 2,3-Dihydroxytoluene + Oxygen <=> 2-Hydroxy-6-keto-2,4-heptadienoate (R04089, EC 1.13.11.2). Catalysed by catechol 2,3-dioxygenase: FHG12_01990.
* epsilon-Caprolactone => 6-Hydroxyhexanoic acid. epsilon-Caprolactone + H2O <=> 6-Hydroxyhexanoic acid (R03751, EC 3.1.1.17, 3.1.1.83). Catalysed by gluconolactonase: FHG12_07130; epsilon-lactone hydrolase: FHG12_15260.
* 3-Vinylcatechol => 2-Hydroxy-6-oxoocta-2,4,7-trienoate. 3-Vinylcatechol + Oxygen <=> 2-Hydroxy-6-oxoocta-2,4,7-trienoate (R05404, EC 1.13.11.2). Catalysed by catechol 2,3-dioxygenase: FHG12_01990.
* (4R,7R)-4-Isopropenyl-7-methyl-2-oxo-oxepanone => (3R)-6-Hydroxy-3-isopropenyl-heptanoate. (4R,7R)-4-Isopropenyl-7-methyl-2-oxo-oxepanone + H2O <=> (3R)-6-Hydroxy-3-isopropenyl-heptanoate (R06390, EC 3.1.1.83). Catalysed by epsilon-lactone hydrolase: FHG12_15260.
